O-GLYCAN SYNTHESIS in an organism or community that the file does not name
Subsystem of reduced_model (LewisLabUCSD/iCHO3K), a genome-scale metabolic model of an organism or community that the file does not name. It holds 7 reactions and 26 genes.

1. GalNAc transferase, Golgi apparatus (GALNTg)
   UDP-N-acetyl-D-galactosamine(2-) + protein-linked serine or threonine residue (O-glycosylation site) → proton + UDP + Tn antigen  (Golgi apparatus)
   Genes: (100751126) or (100763868) or (100767525) or (100768831) or (100764127) or (100762043) or (100766936) or (100753226) or (100773797) or (100768523) or (100757219) or (100758359) or (100772146) or (100765247) or (100759781) or (100767393) or (100764829) or (100750837) or (100761752)

2. N-acetylgalactosamine 3-beta-galactosyltransferase, Golgi apparatus (N3Tg), EC 2.4.1.122
   UDP-D-galactose(2-) + Tn antigen → proton + UDP + T antigen (core 1)  (Golgi apparatus)

3. Core 2 acetylglucosaminyltransferase, Golgi apparatus (CORE2GTg), EC 2.4.1.102
   UDP-N-acetyl-alpha-D-glucosamine(2-) + T antigen (core 1) → proton + UDP + Core 2  (Golgi apparatus)
   Genes: (100767124) or (100774815) or (100757239)

4. beta-galactoside alpha-2,3-sialyltransferase (T antigen) (S23Tg)
   CMP-N-acetyl-beta-neuraminate(2-) + T antigen (core 1) → proton + CMP + sialyl-T antigen  (Golgi apparatus)
   Genes: 100754088

5. alpha-N-acetylgalactosaminide alpha-2,6-sialyltransferase (NS26T2g)
   CMP-N-acetyl-beta-neuraminate(2-) + sialyl-T antigen → proton + CMP + disialyl-T antigen  (Golgi apparatus)
   Genes: (100763224) or (103164123)

6. Core 3 beta-GlcNAc-transferase, Golgi apparatus (CORE3GTg), EC 2.4.1.147
   UDP-N-acetyl-alpha-D-glucosamine(2-) + Tn antigen → proton + UDP + Core 3  (Golgi apparatus)
   Genes: 100768656

7. Core 4 beta6-GalNAc-transferase, Golgi apparatus (CORE4GTg), EC 2.4.1.148
   UDP-N-acetyl-alpha-D-glucosamine(2-) + Core 3 → proton + UDP + Core 4  (Golgi apparatus)
   Genes: 100774815

Genes: 100751126, 100763868, 100767525, 100768831, 100764127, 100762043, 100766936, 100753226, 100773797, 100768523, 100757219, 100758359, 100772146, 100765247, 100759781, 100767393, 100764829, 100750837, 100761752, 100763224, 103164123, 100767124, 100774815, 100757239, 100768656, 100754088